iEcolC_1368 (pascalaldo/bigg_models_data): Cysteine Metabolism
Organism: an organism or community that the file does not name
14 reactions and 23 genes.
The model file names no subsystems; reactions are grouped by the subsystem or pathway that their identifiers have in BiGG, VMH, KEGG or MetaCyc, so a group may be only a fragment of its pathway.

1. alanyl aminopeptidase (cys-gly), EC 3.4.11.1, 3.4.11.2, 3.4.11.23
   Cys-Gly + H2O -> L-Cysteine + Glycine  (cytosol)
   Genes: EcolC_3344 or EcolC_2664 or EcolC_3752 or EcolC_1154

2. Cysteine Desulfhydrase, EC 4.4.1.1, 4.4.1.28, 4.4.1.8
   L-Cysteine + H2O -> Hydrogen sulfide + Ammonium + Pyruvate  (cytosol)
   Genes: EcolC_4286 or EcolC_0688

3. cysteine synthase, EC 2.5.1.47, 2.5.1.65
   O-Acetyl-L-serine + Hydrogen sulfide -> Acetate + L-Cysteine + H+  (cytosol)
   Genes: EcolC_1264 or EcolC_1258

4. D-cysteine desulfhydrase, EC 4.4.1.15
   D-Cysteine + H2O -> Hydrogen sulfide + Ammonium + Pyruvate  (cytosol)
   Genes: EcolC_1720

5. L-cysteine sulfinic acid desulfurase, EC 4.1.1.12, 4.4.1.1
   3-Sulfino-L-alanine + 2 H+ -> L-Alanine + sulfur dioxide  (cytosol)
   Genes: EcolC_0902

6. 3-mercaptopyruvate sulfurtransferase, EC 2.8.1.2
   Hydrogen cyanide + Mercaptopyruvate -> H+ + Pyruvate + Thiocyanate  (cytosol)
   Genes: EcolC_1156

7. Sulfate adenyltransferase, EC 2.7.7.4
   ATP + GTP + H2O + Sulfate -> Adenosine 5'-phosphosulfate + GDP + Phosphate + Diphosphate  (cytosol)
   Genes: EcolC_0961 and EcolC_0960

8. adenylyl-sulfate kinase, EC 2.7.1.25
   Adenosine 5'-phosphosulfate + ATP -> ADP + H+ + 3'-Phosphoadenylyl sulfate  (cytosol)
   Genes: EcolC_0962

9. phosphoadenylyl-sulfate reductase (thioredoxin), EC 1.8.4.8
   3'-Phosphoadenylyl sulfate + Reduced thioredoxin -> 2 H+ + Adenosine 3',5'-bisphosphate + Sulfite + Oxidized thioredoxin  (cytosol)
   Genes: (EcolC_0950 and EcolC_1095) or (EcolC_0950 and EcolC_4222)

10. 3',5'-bisphosphate nucleotidase, EC 3.1.3.7, 3.1.3.97
   H2O + Adenosine 3',5'-bisphosphate -> AMP + Phosphate  (cytosol)
   Genes: EcolC_3792

11. phosphoadenylyl-sulfate reductase (glutaredoxin), EC 1.8.4.8
   glutaredoxin (reduced) + 3'-Phosphoadenylyl sulfate -> glutaredoxin (oxidized) + 2 H+ + Adenosine 3',5'-bisphosphate + Sulfite  (cytosol)
   Genes: (EcolC_0950 and EcolC_2747) or (EcolC_0950 and EcolC_2536) or (EcolC_0950 and EcolC_1975) or (EcolC_0950 and EcolC_0098)

12. serine O-acetyltransferase, EC 2.3.1.30
   Acetyl-CoA + L-Serine <-> O-Acetyl-L-serine + CoA  (cytosol)
   Genes: EcolC_0101

13. O-acetyl-L-serine sulfhydrylase, EC 2.5.1.47
   O-Acetyl-L-serine + Thiosulfate -> Acetate + S-Sulfo-L-cysteine  (cytosol)
   Genes: EcolC_1258

14. S-sulfo-L-cysteine sulfite lyase
   2 Reduced glutathione + S-Sulfo-L-cysteine -> L-Cysteine + Oxidized glutathione + H+ + Sulfite  (cytosol)

Genes: EcolC_0962, EcolC_3344, EcolC_2664, EcolC_3752, EcolC_1154, EcolC_3792, EcolC_1720, EcolC_4286, EcolC_0688, EcolC_1264, EcolC_1258, EcolC_0902, EcolC_1156, EcolC_0950, EcolC_1095, EcolC_4222, EcolC_2747, EcolC_2536, EcolC_1975, EcolC_0098, EcolC_0961, EcolC_0960, EcolC_0101